Biosynthesis of secondary metabolites - Enterobacter sp. Crenshaw (part 1 of 2)
KEGG pathway entc01110
Organism: Enterobacter sp. Crenshaw (Prokaryotes > Bacteria > Enterobacteria > Enterobacter)
Derived from the reference map by orthology, which does not show that the pathway is active here.
Only part of this genome's gene assignments is listed here.
Class: Pathway map

## Valine/isoleucine biosynthesis, pyruvate => valine / 2-oxobutanoate => isoleucine (module M00019, complete in this genome)
Step 1: Pyruvate <=> (S)-2-Acetolactate. (S)-2-Acetolactate + CO2 <=> 2 Pyruvate (R00226, EC 2.2.1.6). Catalysed by acetolactate synthase I/III small subunit: ilvN (NWV12_00140), ilvN (NWV12_03360); acetolactate synthase II small subunit: ilvM (NWV12_21310).
Step 2: (S)-2-Acetolactate <=> 3-Hydroxy-3-methyl-2-oxobutanoic acid (R05071, EC 1.1.1.86). Catalysed by ketol-acid reductoisomerase: ilvC (NWV12_21285).
Step 3: 3-Hydroxy-3-methyl-2-oxobutanoic acid <=> (R)-2,3-Dihydroxy-3-methylbutanoate. (R)-2,3-Dihydroxy-3-methylbutanoate + NADP+ <=> 3-Hydroxy-3-methyl-2-oxobutanoic acid + NADPH + H+ (R04440, EC 1.1.1.86). Catalysed by ketol-acid reductoisomerase: ilvC.
- Alternative to steps 2-3: (S)-2-Acetolactate => (R)-2,3-Dihydroxy-3-methylbutanoate. (R)-2,3-Dihydroxy-3-methylbutanoate + NADP+ <=> (S)-2-Acetolactate + NADPH + H+ (R04439, EC 1.1.1.86). Catalysed by ketol-acid reductoisomerase: ilvC.
Step 4: (R)-2,3-Dihydroxy-3-methylbutanoate <=> 3-Methyl-2-oxobutanoic acid. (R)-2,3-Dihydroxy-3-methylbutanoate <=> 3-Methyl-2-oxobutanoic acid + H2O (R04441, EC 4.2.1.9). Catalysed by dihydroxy-acid dehydratase: ilvD (NWV12_21300).
Step 5: 3-Methyl-2-oxobutanoic acid <=> L-Valine. L-Valine + 2-Oxoglutarate <=> 3-Methyl-2-oxobutanoic acid + L-Glutamate (R01214, EC 2.6.1.42). Catalysed by branched-chain amino acid aminotransferase: ilvE (NWV12_21305).
Step 6: New starting compound: 2-Oxobutanoate <=> (S)-2-Aceto-2-hydroxybutanoate. Pyruvate + 2-Oxobutanoate <=> (S)-2-Aceto-2-hydroxybutanoate + CO2 (R08648, EC 2.2.1.6). Catalysed by acetolactate synthase I/III small subunit: ilvN; acetolactate synthase II small subunit: ilvM.
Step 7: (S)-2-Aceto-2-hydroxybutanoate <=> (R)-3-Hydroxy-3-methyl-2-oxopentanoate (R05069, EC 1.1.1.86). Catalysed by ketol-acid reductoisomerase: ilvC.
Step 8: (R)-3-Hydroxy-3-methyl-2-oxopentanoate <=> (R)-2,3-Dihydroxy-3-methylpentanoate. (R)-2,3-Dihydroxy-3-methylpentanoate + NADP+ <=> (R)-3-Hydroxy-3-methyl-2-oxopentanoate + NADPH + H+ (R05068, EC 1.1.1.86). Catalysed by ketol-acid reductoisomerase: ilvC.
Step 9: (R)-2,3-Dihydroxy-3-methylpentanoate <=> (S)-3-Methyl-2-oxopentanoic acid. (R)-2,3-Dihydroxy-3-methylpentanoate <=> (S)-3-Methyl-2-oxopentanoic acid + H2O (R05070, EC 4.2.1.9). Catalysed by dihydroxy-acid dehydratase: ilvD.
Step 10: (S)-3-Methyl-2-oxopentanoic acid <=> L-Isoleucine. L-Isoleucine + 2-Oxoglutarate <=> (S)-3-Methyl-2-oxopentanoic acid + L-Glutamate (R02199, EC 2.6.1.42). Catalysed by branched-chain amino acid aminotransferase: ilvE.

## Heme biosynthesis, plants and bacteria, glutamate => heme (module M00121, complete in this genome)
Step 1: L-Glutamate <=> L-Glutamyl-tRNA(Glu). tRNA(Glu) + L-Glutamate + ATP <=> L-Glutamyl-tRNA(Glu) + Diphosphate + AMP (R05578, EC 6.1.1.17). Catalysed by glutamyl-tRNA synthetase: gltX (NWV12_15890).
Step 2: L-Glutamyl-tRNA(Glu) <=> (S)-4-Amino-5-oxopentanoate. L-Glutamyl-tRNA(Glu) + NADPH + H+ <=> (S)-4-Amino-5-oxopentanoate + tRNA(Glu) + NADP+ (R04109, EC 1.2.1.70). Catalysed by glutamyl-tRNA reductase: hemA (NWV12_12885).
Step 3: (S)-4-Amino-5-oxopentanoate <=> 5-Aminolevulinate. Reaction R02272.
Step 4: 5-Aminolevulinate <=> Porphobilinogen. 2 5-Aminolevulinate <=> Porphobilinogen + 2 H2O (R00036, EC 4.2.1.24). Catalysed by porphobilinogen synthase: hemB (NWV12_04375).
Step 5: Porphobilinogen <=> Hydroxymethylbilane. 4 Porphobilinogen + H2O <=> Hydroxymethylbilane + 4 Ammonia (R00084, EC 2.5.1.61). Catalysed by hydroxymethylbilane synthase: hemC (NWV12_21150).
Step 6: Hydroxymethylbilane <=> Uroporphyrinogen III. Hydroxymethylbilane <=> Uroporphyrinogen III + H2O (R03165, EC 4.2.1.75). Catalysed by uroporphyrinogen-III synthase: hemD (NWV12_21155).
Step 7: Uroporphyrinogen III <=> Coproporphyrinogen III. Uroporphyrinogen III <=> Coproporphyrinogen III + 4 CO2 (R03197, EC 4.1.1.37). Catalysed by uroporphyrinogen decarboxylase: hemE (NWV12_01055).
Step 8: Coproporphyrinogen III <=> Protoporphyrinogen IX. Coproporphyrinogen III + Oxygen <=> Protoporphyrinogen IX + 2 CO2 + 2 H2O (R03220, EC 1.3.3.3). Catalysed by coproporphyrinogen III oxidase: hemF (NWV12_16025). Alternatively: Coproporphyrinogen III + 2 S-Adenosyl-L-methionine <=> Protoporphyrinogen IX + 2 CO2 + 2 L-Methionine + 2 5'-Deoxyadenosine (R06895, EC 1.3.98.3). Catalysed by oxygen-independent coproporphyrinogen III oxidase: hemN (NWV12_21790).
Step 9: Protoporphyrinogen IX <=> Protoporphyrin. Protoporphyrinogen IX + 3 Quinone <=> Protoporphyrin + 3 Hydroquinone (R09489, EC 1.3.5.3). Catalysed by menaquinone-dependent protoporphyrinogen oxidase: hemG (NWV12_20950).
Step 10: Protoporphyrin <=> Heme. Protoporphyrin + Fe2+ <=> Heme + 2 H+ (R00310, EC 4.98.1.1). Catalysed by protoporphyrin/coproporphyrin ferrochelatase: hemH (NWV12_04970).

## Histidine biosynthesis, PRPP => histidine (module M00026, complete in this genome)
Step 1: 5-Phospho-alpha-D-ribose 1-diphosphate <=> 1-(5-Phospho-D-ribosyl)-ATP. 1-(5-Phospho-D-ribosyl)-ATP + Diphosphate <=> ATP + 5-Phospho-alpha-D-ribose 1-diphosphate (R01071, EC 2.4.2.17). Catalysed by ATP phosphoribosyltransferase: hisG (NWV12_14355).
Step 2: 1-(5-Phospho-D-ribosyl)-ATP <=> Phosphoribosyl-AMP. 1-(5-Phospho-D-ribosyl)-ATP + H2O <=> Phosphoribosyl-AMP + Diphosphate (R04035, EC 3.6.1.31). Catalysed by phosphoribosyl-AMP cyclohydrolase / phosphoribosyl-ATP pyrophosphohydrolase: hisIE (NWV12_14390).
Step 3: Phosphoribosyl-AMP <=> 5-(5-Phospho-D-ribosylaminoformimino)-1-(5-phosphoribosyl)-imidazole-4-carboxamide. Phosphoribosyl-AMP + H2O <=> 5-(5-Phospho-D-ribosylaminoformimino)-1-(5-phosphoribosyl)-imidazole-4-carboxamide (R04037, EC 3.5.4.19). Catalysed by phosphoribosyl-AMP cyclohydrolase / phosphoribosyl-ATP pyrophosphohydrolase: hisIE.
Step 4: 5-(5-Phospho-D-ribosylaminoformimino)-1-(5-phosphoribosyl)-imidazole-4-carboxamide <=> N-(5'-Phospho-D-1'-ribulosylformimino)-5-amino-1-(5''-phospho-D-ribosyl)-4-imidazolecarboxamide. Reaction R04640.
Step 5: N-(5'-Phospho-D-1'-ribulosylformimino)-5-amino-1-(5''-phospho-D-ribosyl)-4-imidazolecarboxamide <=> D-erythro-1-(Imidazol-4-yl)glycerol 3-phosphate. N-(5'-Phospho-D-1'-ribulosylformimino)-5-amino-1-(5''-phospho-D-ribosyl)-4-imidazolecarboxamide + L-Glutamine <=> D-erythro-1-(Imidazol-4-yl)glycerol 3-phosphate + 1-(5'-Phosphoribosyl)-5-amino-4-imidazolecarboxamide + L-Glutamate (R04558, EC 4.3.2.10). Catalysed by imidazole glycerol-phosphate synthase subunit HisF: hisF (NWV12_14385); imidazole glycerol-phosphate synthase subunit HisH: hisH (NWV12_14375).
Step 6: D-erythro-1-(Imidazol-4-yl)glycerol 3-phosphate <=> 3-(Imidazol-4-yl)-2-oxopropyl phosphate. D-erythro-1-(Imidazol-4-yl)glycerol 3-phosphate <=> 3-(Imidazol-4-yl)-2-oxopropyl phosphate + H2O (R03457, EC 4.2.1.19). Catalysed by imidazoleglycerol-phosphate dehydratase / histidinol-phosphatase: hisB (NWV12_14370).
Step 7: 3-(Imidazol-4-yl)-2-oxopropyl phosphate <=> L-Histidinol phosphate. L-Histidinol phosphate + 2-Oxoglutarate <=> 3-(Imidazol-4-yl)-2-oxopropyl phosphate + L-Glutamate (R03243, EC 2.6.1.9). Catalysed by histidinol-phosphate aminotransferase: hisC (NWV12_14365).
Step 8: L-Histidinol phosphate <=> L-Histidinol. L-Histidinol phosphate + H2O <=> L-Histidinol + Orthophosphate (R03013, EC 3.1.3.15). Catalysed by imidazoleglycerol-phosphate dehydratase / histidinol-phosphatase: hisB.
Step 9: L-Histidinol <=> L-Histidinal. L-Histidinol + NAD+ <=> L-Histidinal + NADH + H+ (R03012, EC 1.1.1.23). Catalysed by histidinol dehydrogenase: hisD (NWV12_14360).
Step 10: L-Histidinal <=> L-Histidine. L-Histidinal + H2O + NAD+ <=> L-Histidine + NADH + H+ (R01163, EC 1.1.1.23). Catalysed by histidinol dehydrogenase: hisD.

## Menaquinone biosynthesis, chorismate (+ polyprenyl-PP) => menaquinol (module M00116, complete in this genome)
Step 1: Chorismate <=> Isochorismate (R01717, EC 5.4.4.2). Catalysed by menaquinone-specific isochorismate synthase: menF (NWV12_15245).
Step 2: Isochorismate <=> 2-Succinyl-5-enolpyruvyl-6-hydroxy-3-cyclohexene-1-carboxylate. Isochorismate + 2-Oxoglutarate <=> 2-Succinyl-5-enolpyruvyl-6-hydroxy-3-cyclohexene-1-carboxylate + CO2 (R08165, EC 2.2.1.9). Catalysed by 2-succinyl-5-enolpyruvyl-6-hydroxy-3-cyclohexene-1-carboxylate synthase: menD (NWV12_15240).
Step 3: 2-Succinyl-5-enolpyruvyl-6-hydroxy-3-cyclohexene-1-carboxylate <=> (1R,6R)-6-Hydroxy-2-succinylcyclohexa-2,4-diene-1-carboxylate. Reaction R08166.
Step 4: (1R,6R)-6-Hydroxy-2-succinylcyclohexa-2,4-diene-1-carboxylate <=> 2-Succinylbenzoate. 2-Succinylbenzoate + H2O <=> (1R,6R)-6-Hydroxy-2-succinylcyclohexa-2,4-diene-1-carboxylate (R04031, EC 4.2.1.113). Catalysed by o-succinylbenzoate synthase: menC (NWV12_15225).
Step 5: 2-Succinylbenzoate <=> 2-Succinylbenzoyl-CoA. ATP + 2-Succinylbenzoate + CoA <=> AMP + Diphosphate + 2-Succinylbenzoyl-CoA (R04030, EC 6.2.1.26). Catalysed by o-succinylbenzoate---CoA ligase: menE (NWV12_15220).
Step 6: 2-Succinylbenzoyl-CoA <=> 1,4-Dihydroxy-2-naphthoyl-CoA. 2-Succinylbenzoyl-CoA <=> 1,4-Dihydroxy-2-naphthoyl-CoA + H2O (R07263, EC 4.1.3.36). Catalysed by naphthoate synthase: menB (NWV12_15230).
Step 7: 1,4-Dihydroxy-2-naphthoyl-CoA <=> 1,4-Dihydroxy-2-naphthoate. 1,4-Dihydroxy-2-naphthoyl-CoA + H2O <=> 1,4-Dihydroxy-2-naphthoate + CoA (R07262, EC 3.1.2.28). Catalysed by 1,4-dihydroxy-2-naphthoyl-CoA hydrolase: menI (NWV12_09100).
Step 8: 1,4-Dihydroxy-2-naphthoate + all-trans-Polyprenyl diphosphate <=> Demethylmenaquinol. all-trans-Polyprenyl diphosphate + 1,4-Dihydroxy-2-naphthoate <=> Demethylmenaquinol + Diphosphate + CO2 (R10757, EC 2.5.1.74). Catalysed by 1,4-dihydroxy-2-naphthoate polyprenyltransferase: menA (NWV12_21510).
Step 9: Demethylmenaquinol <=> Menaquinol. Reaction R09736.

## Shikimate pathway, phosphoenolpyruvate + erythrose-4P => chorismate (module M00022, complete in this genome)
Step 1: Phosphoenolpyruvate + D-Erythrose 4-phosphate <=> 2-Dehydro-3-deoxy-D-arabino-heptonate 7-phosphate. Phosphoenolpyruvate + D-Erythrose 4-phosphate + H2O <=> 2-Dehydro-3-deoxy-D-arabino-heptonate 7-phosphate + Orthophosphate (R01826, EC 2.5.1.54). Catalysed by 3-deoxy-7-phosphoheptulonate synthase: aroG (NWV12_06205), aroH (NWV12_09060), aroF (NWV12_16745).
Step 2: 2-Dehydro-3-deoxy-D-arabino-heptonate 7-phosphate <=> 3-Dehydroquinate. 2-Dehydro-3-deoxy-D-arabino-heptonate 7-phosphate <=> 3-Dehydroquinate + Orthophosphate (R03083, EC 4.2.3.4). Catalysed by 3-dehydroquinate synthase: aroB (NWV12_20350).
Step 3: 3-Dehydroquinate <=> 3-Dehydroshikimate. 3-Dehydroquinate <=> 3-Dehydroshikimate + H2O (R03084, EC 4.2.1.10). Catalysed by 3-dehydroquinate dehydratase II: aroQ (NWV12_19820).
Step 4: 3-Dehydroshikimate <=> Shikimate. Reaction R02413.
Step 5: Shikimate <=> Shikimate 3-phosphate. ATP + Shikimate <=> ADP + Shikimate 3-phosphate (R02412, EC 2.7.1.71). Catalysed by shikimate kinase: aroL (NWV12_04465), aroK (NWV12_20355).
Step 6: Shikimate 3-phosphate <=> 5-O-(1-Carboxyvinyl)-3-phosphoshikimate. Phosphoenolpyruvate + Shikimate 3-phosphate <=> Orthophosphate + 5-O-(1-Carboxyvinyl)-3-phosphoshikimate (R03460, EC 2.5.1.19). Catalysed by 3-phosphoshikimate 1-carboxyvinyltransferase: aroA (NWV12_07145).
Step 7: 5-O-(1-Carboxyvinyl)-3-phosphoshikimate <=> Chorismate. 5-O-(1-Carboxyvinyl)-3-phosphoshikimate <=> Chorismate + Orthophosphate (R01714, EC 4.2.3.5). Catalysed by chorismate synthase: aroC (NWV12_15575).

## Ubiquinone biosynthesis, prokaryotes, chorismate (+ polyprenyl-PP) => ubiquinol (module M00117, complete in this genome)
Step 1: Chorismate <=> 4-Hydroxybenzoate. Reaction R01302.
Step 2: 4-Hydroxybenzoate + all-trans-Polyprenyl diphosphate <=> 4-Hydroxy-3-polyprenylbenzoate. all-trans-Polyprenyl diphosphate + 4-Hydroxybenzoate <=> 4-Hydroxy-3-polyprenylbenzoate + Diphosphate (R05000, EC 2.5.1.39). Catalysed by 4-hydroxybenzoate polyprenyltransferase: ubiA (NWV12_01240).
Step 3: 4-Hydroxy-3-polyprenylbenzoate <=> 2-Polyprenylphenol. Reaction R04985.
Step 4: 2-Polyprenylphenol <=> 2-Polyprenyl-6-hydroxyphenol. 2-Polyprenylphenol + NADPH + H+ + Oxygen <=> 2-Polyprenyl-6-hydroxyphenol + NADP+ + H2O (R08768, EC 1.14.13.240). Catalysed by 2-polyprenylphenol 6-hydroxylase: ubiI (NWV12_18225).
Step 5: 2-Polyprenyl-6-hydroxyphenol <=> 2-Polyprenyl-6-methoxyphenol. 2-Polyprenyl-6-hydroxyphenol + S-Adenosyl-L-methionine <=> 2-Polyprenyl-6-methoxyphenol + S-Adenosyl-L-homocysteine (R08769, EC 2.1.1.222). Catalysed by 2-polyprenyl-6-hydroxyphenyl methylase / 3-demethylubiquinone-9 3-methyltransferase: ubiG (NWV12_15165).
Step 6: 2-Polyprenyl-6-methoxyphenol <=> 2-Methoxy-6-all-trans-polyprenyl-1,4-benzoquinol. 2-Polyprenyl-6-methoxyphenol + Oxygen <=> 2-Methoxy-6-all-trans-polyprenyl-1,4-benzoquinol + H2O (R12658, EC 1.14.13.-). Catalysed by 2-octaprenyl-6-methoxyphenol hydroxylase: ubiH (NWV12_18230).
Step 7: 2-Methoxy-6-all-trans-polyprenyl-1,4-benzoquinol <=> 5-Methoxy-2-methyl-3-(all-trans-polyprenyl)benzene-1,4-diol. Reaction R09737.
Step 8: 5-Methoxy-2-methyl-3-(all-trans-polyprenyl)benzene-1,4-diol <=> 3-Demethylubiquinol. 5-Methoxy-2-methyl-3-(all-trans-polyprenyl)benzene-1,4-diol + Reduced acceptor + Oxygen <=> 3-Demethylubiquinol + Acceptor + H2O (R12067, EC 1.14.99.60). Catalysed by 3-demethoxyubiquinol 3-hydroxylase: ubiF (NWV12_05865).
Step 9: 3-Demethylubiquinol <=> Ubiquinol. S-Adenosyl-L-methionine + 3-Demethylubiquinol <=> S-Adenosyl-L-homocysteine + Ubiquinol (R12657, EC 2.1.1.64). Catalysed by 2-polyprenyl-6-hydroxyphenyl methylase / 3-demethylubiquinone-9 3-methyltransferase: ubiG.

## Threonine biosynthesis, aspartate => homoserine => threonine (module M00018, complete in this genome)
Step 1: L-Aspartate <=> 4-Phospho-L-aspartate. ATP + L-Aspartate <=> ADP + 4-Phospho-L-aspartate (R00480, EC 2.7.2.4). Catalysed by aspartate kinase: lysC (NWV12_01170); bifunctional aspartokinase / homoserine dehydrogenase 1: thrA (NWV12_03075).
Step 2: 4-Phospho-L-aspartate <=> L-Aspartate 4-semialdehyde. L-Aspartate 4-semialdehyde + Orthophosphate + NADP+ <=> 4-Phospho-L-aspartate + NADPH + H+ (R02291, EC 1.2.1.11). Catalysed by aspartate-semialdehyde dehydrogenase: asd (NWV12_20540).
Step 3: L-Aspartate 4-semialdehyde <=> L-Homoserine. L-Homoserine + NAD+ <=> L-Aspartate 4-semialdehyde + NADH + H+ (R01773, EC 1.1.1.3). Catalysed by bifunctional aspartokinase / homoserine dehydrogenase 1: thrA. Alternatively: L-Homoserine + NADP+ <=> L-Aspartate 4-semialdehyde + NADPH + H+ (R01775, EC 1.1.1.3). Catalysed by bifunctional aspartokinase / homoserine dehydrogenase 1: thrA.
Step 4: L-Homoserine <=> O-Phospho-L-homoserine. ATP + L-Homoserine <=> ADP + O-Phospho-L-homoserine (R01771, EC 2.7.1.39). Catalysed by homoserine kinase: thrB (NWV12_03080).
Step 5: O-Phospho-L-homoserine <=> L-Threonine. O-Phospho-L-homoserine + H2O <=> L-Threonine + Orthophosphate (R01466, EC 4.2.3.1). Catalysed by threonine synthase: thrC (NWV12_03085).

## C5 isoprenoid biosynthesis, non-mevalonate pathway (module M00096, complete in this genome)
Step 1: D-Glyceraldehyde 3-phosphate + Pyruvate <=> 1-Deoxy-D-xylulose 5-phosphate. Pyruvate + D-Glyceraldehyde 3-phosphate <=> 1-Deoxy-D-xylulose 5-phosphate + CO2 (R05636, EC 2.2.1.7). Catalysed by 1-deoxy-D-xylulose-5-phosphate synthase: dxs (NWV12_04625).
Step 2: 1-Deoxy-D-xylulose 5-phosphate <=> 2-C-Methyl-D-erythritol 4-phosphate. 2-C-Methyl-D-erythritol 4-phosphate + NADP+ <=> 1-Deoxy-D-xylulose 5-phosphate + NADPH + H+ (R05688, EC 1.1.1.267). Catalysed by 1-deoxy-D-xylulose-5-phosphate reductoisomerase: ispC (NWV12_03790).
Step 3: 2-C-Methyl-D-erythritol 4-phosphate <=> 4-(Cytidine 5'-diphospho)-2-C-methyl-D-erythritol. Reaction R05633.
Step 4: 4-(Cytidine 5'-diphospho)-2-C-methyl-D-erythritol <=> 2-Phospho-4-(cytidine 5'-diphospho)-2-C-methyl-D-erythritol. Reaction R05634.
Step 5: 2-Phospho-4-(cytidine 5'-diphospho)-2-C-methyl-D-erythritol <=> 2-C-Methyl-D-erythritol 2,4-cyclodiphosphate. Reaction R05637.
Step 6: 2-C-Methyl-D-erythritol 2,4-cyclodiphosphate <=> 1-Hydroxy-2-methyl-2-butenyl 4-diphosphate. 2-C-Methyl-D-erythritol 2,4-cyclodiphosphate + 2 Reduced ferredoxin <=> 1-Hydroxy-2-methyl-2-butenyl 4-diphosphate + H2O + 2 Oxidized ferredoxin (R08689, EC 1.17.7.1). Catalysed by (E)-4-hydroxy-3-methylbut-2-enyl-diphosphate synthase: ispG (NWV12_16355). Alternatively: 1-Hydroxy-2-methyl-2-butenyl 4-diphosphate + H2O + Oxidized flavodoxin <=> 2-C-Methyl-D-erythritol 2,4-cyclodiphosphate + Reduced flavodoxin (R10859, EC 1.17.7.3). Catalysed by (E)-4-hydroxy-3-methylbut-2-enyl-diphosphate synthase: ispG.
Step 7: 1-Hydroxy-2-methyl-2-butenyl 4-diphosphate <=> Isopentenyl diphosphate. Reaction R05884.
Step 8: Isopentenyl diphosphate <=> Dimethylallyl diphosphate (R01123, EC 5.3.3.2). Catalysed by isopentenyl-diphosphate Delta-isomerase: idi (NWV12_18135).

## Trehalose biosynthesis, D-glucose-1P => trehalose (module M00565, complete in this genome)
Step 1: D-Glucose 1-phosphate <=> ADP-glucose. ATP + D-Glucose 1-phosphate <=> Diphosphate + ADP-glucose (R00948, EC 2.7.7.27). Catalysed by glucose-1-phosphate adenylyltransferase: glgC (NWV12_20525).
Step 2: ADP-glucose <=> Amylose. ADP-glucose + Amylose <=> ADP + Amylose (R02421, EC 2.4.1.21). Catalysed by starch synthase: glgA (NWV12_20520).
Step 3: Amylose <=> Starch. Reaction R02110.
Step 4: Starch <=> Maltodextrin. Starch + n H2O <=> (n+1) Maltodextrin (R11261, EC 3.2.1.68). Catalysed by isoamylase: glgX (NWV12_11310).
Step 5: Maltodextrin <=> 1-alpha-D-[(1->4)-alpha-D-Glucosyl](n-1)-alpha-D-glucopyranoside (R01824, EC 5.4.99.15). Catalysed by (1->4)-alpha-D-glucan 1-alpha-D-glucosylmutase: treY (NWV12_11315).
Step 6: 1-alpha-D-[(1->4)-alpha-D-Glucosyl](n-1)-alpha-D-glucopyranoside <=> alpha,alpha-Trehalose. 1-alpha-D-[(1->4)-alpha-D-Glucosyl](n-1)-alpha-D-glucopyranoside + H2O <=> alpha,alpha-Trehalose + Maltodextrin (R11256, EC 3.2.1.141). Catalysed by maltooligosyltrehalose trehalohydrolase: treZ (NWV12_11320).

## Tryptophan biosynthesis, chorismate => tryptophan (module M00023, complete in this genome)
Step 1: Chorismate <=> Anthranilate. Chorismate + Ammonia <=> Anthranilate + Pyruvate + H2O (R00985, EC 4.1.3.27). Catalysed by anthranilate synthase/phosphoribosyltransferase: trpD (NWV12_12360). Alternatively: Chorismate + L-Glutamine <=> Anthranilate + Pyruvate + L-Glutamate (R00986, EC 4.1.3.27). Catalysed by anthranilate synthase/phosphoribosyltransferase: trpD.
Step 2: Anthranilate <=> N-(5-Phospho-D-ribosyl)anthranilate. N-(5-Phospho-D-ribosyl)anthranilate + Diphosphate <=> Anthranilate + 5-Phospho-alpha-D-ribose 1-diphosphate (R01073, EC 2.4.2.18). Catalysed by anthranilate synthase/phosphoribosyltransferase: trpD.
Step 3: N-(5-Phospho-D-ribosyl)anthranilate <=> 1-(2-Carboxyphenylamino)-1-deoxy-D-ribulose 5-phosphate. Reaction R03509.
Step 4: 1-(2-Carboxyphenylamino)-1-deoxy-D-ribulose 5-phosphate <=> Indoleglycerol phosphate. Reaction R03508.
Step 5: Indoleglycerol phosphate <=> L-Tryptophan. L-Serine + Indoleglycerol phosphate <=> L-Tryptophan + D-Glyceraldehyde 3-phosphate + H2O (R02722, EC 4.2.1.20). Catalysed by tryptophan synthase alpha chain: trpA (NWV12_12375); tryptophan synthase beta chain: trpB (NWV12_12370).

## Glyoxylate cycle (module M00012, complete in this genome)
Step 1: Acetyl-CoA + Oxaloacetate <=> Citrate. Reaction R00351.
Step 2: Citrate <=> cis-Aconitate. Citrate <=> cis-Aconitate + H2O (R01325, EC 4.2.1.3). Catalysed by aconitate hydratase 2 / 2-methylisocitrate dehydratase: acnB (NWV12_03565).
Step 3: cis-Aconitate <=> Isocitrate. Isocitrate <=> cis-Aconitate + H2O (R01900, EC 4.2.1.3). Catalysed by aconitate hydratase 2 / 2-methylisocitrate dehydratase: acnB.
Step 4: Isocitrate <=> Glyoxylate. Isocitrate <=> Succinate + Glyoxylate (R00479, EC 4.1.3.1). Catalysed by isocitrate/methylisocitrate lyase: aceA (NWV12_01120).
Step 5: Acetyl-CoA + Glyoxylate => (S)-Malate. Reaction R00472 or R00473 then R10612.
Step 6: (S)-Malate <=> Oxaloacetate. (S)-Malate + NAD+ <=> Oxaloacetate + NADH + H+ (R00342, EC 1.1.1.37). Catalysed by malate dehydrogenase: mdh (NWV12_19715).

## Leucine biosynthesis, 2-oxoisovalerate => 2-oxoisocaproate (module M00432, complete in this genome)
Step 1: 3-Methyl-2-oxobutanoic acid + Acetyl-CoA <=> alpha-Isopropylmalate. alpha-Isopropylmalate + CoA <=> Acetyl-CoA + 3-Methyl-2-oxobutanoic acid + H2O (R01213, EC 2.3.3.13). Catalysed by 2-isopropylmalate synthase: leuA (NWV12_03345), leuA (NWV12_17125).
Step 2: alpha-Isopropylmalate <=> (2R,3S)-3-Isopropylmalate. alpha-Isopropylmalate <=> 2-Isopropylmaleate + H2O (R03968, EC 4.2.1.33). Catalysed by 3-isopropylmalate/(R)-2-methylmalate dehydratase large subunit: leuC (NWV12_03335); 3-isopropylmalate/(R)-2-methylmalate dehydratase small subunit: leuD (NWV12_03330). Then: (2R,3S)-3-Isopropylmalate <=> 2-Isopropylmaleate + H2O (R04001, EC 4.2.1.33). Catalysed by 3-isopropylmalate/(R)-2-methylmalate dehydratase large subunit: leuC; 3-isopropylmalate/(R)-2-methylmalate dehydratase small subunit: leuD.
Step 3: (2R,3S)-3-Isopropylmalate => 4-Methyl-2-oxopentanoate. (2R,3S)-3-Isopropylmalate + NAD+ <=> (2S)-2-Isopropyl-3-oxosuccinate + NADH + H+ (R04426, EC 1.1.1.85). Catalysed by 3-isopropylmalate dehydrogenase: leuB (NWV12_03340). Then: 4-Methyl-2-oxopentanoate + CO2 <=> (2S)-2-Isopropyl-3-oxosuccinate (R01652). Non-enzymatic.

## Phenylalanine biosynthesis, chorismate => phenylpyruvate => phenylalanine (module M00024, complete in this genome)
Step 1: Chorismate <=> Prephenate (R01715, EC 5.4.99.5). Catalysed by chorismate mutase / prephenate dehydratase: pheA (NWV12_16730); chorismate mutase / prephenate dehydrogenase: tyrA (NWV12_16740).
Step 2: Prephenate <=> Phenylpyruvate. Prephenate <=> Phenylpyruvate + H2O + CO2 (R01373, EC 4.2.1.51). Catalysed by chorismate mutase / prephenate dehydratase: pheA.
Step 3: Phenylpyruvate <=> L-Phenylalanine. L-Phenylalanine + 2-Oxoglutarate <=> Phenylpyruvate + L-Glutamate (R00694, EC 2.6.1.1, 2.6.1.57, 2.6.1.9). Catalysed by aspartate aminotransferase: aspC (NWV12_07240); histidinol-phosphate aminotransferase: hisC; aromatic-amino-acid transaminase: tyrB (NWV12_01500).

## C10-C20 isoprenoid biosynthesis, bacteria (module M00364, complete in this genome)
Step 1: Dimethylallyl diphosphate + Isopentenyl diphosphate <=> Geranyl diphosphate. Dimethylallyl diphosphate + Isopentenyl diphosphate <=> Diphosphate + Geranyl diphosphate (R01658, EC 2.5.1.1). Catalysed by farnesyl diphosphate synthase: ispA (NWV12_04630).
Step 2: Geranyl diphosphate + Isopentenyl diphosphate <=> trans,trans-Farnesyl diphosphate. Geranyl diphosphate + Isopentenyl diphosphate <=> Diphosphate + trans,trans-Farnesyl diphosphate (R02003, EC 2.5.1.10). Catalysed by farnesyl diphosphate synthase: ispA.
Step 3: trans,trans-Farnesyl diphosphate + Isopentenyl diphosphate <=> Geranylgeranyl diphosphate. Reaction R02061.

## Siroheme biosynthesis, glutamyl-tRNA => siroheme (module M00846, partly present)
Step 1: L-Glutamyl-tRNA(Glu) <=> (S)-4-Amino-5-oxopentanoate. Reaction R04109 (hemA), as in step 2 of module M00121.
Step 2: (S)-4-Amino-5-oxopentanoate <=> 5-Aminolevulinate. Reaction R02272.
Step 3: 5-Aminolevulinate <=> Porphobilinogen. Reaction R00036 (hemB), as in step 4 of module M00121.
Step 4: Porphobilinogen <=> Hydroxymethylbilane. Reaction R00084 (hemC), as in step 5 of module M00121.
Step 5: Hydroxymethylbilane <=> Uroporphyrinogen III. Reaction R03165 (hemD), as in step 6 of module M00121.
Step 6: Uroporphyrinogen III <=> Precorrin 2. 2 S-Adenosyl-L-methionine + Uroporphyrinogen III <=> 2 S-Adenosyl-L-homocysteine + Precorrin 2 (R03194, EC 2.1.1.107). Catalysed by uroporphyrin-III C-methyltransferase / precorrin-2 dehydrogenase / sirohydrochlorin ferrochelatase: cysG (NWV12_17510), cysG (NWV12_20315); uroporphyrin-III C-methyltransferase: hemX (NWV12_21160).
Step 7: Precorrin 2 <=> Sirohydrochlorin. Precorrin 2 + NAD+ <=> Sirohydrochlorin + NADH + H+ (R03947, EC 1.3.1.76). Catalysed by uroporphyrin-III C-methyltransferase / precorrin-2 dehydrogenase / sirohydrochlorin ferrochelatase: cysG.
Step 8: Sirohydrochlorin <=> Siroheme. Siroheme + 2 H+ <=> Fe2+ + Sirohydrochlorin (R02864, EC 4.99.1.4). Catalysed by uroporphyrin-III C-methyltransferase / precorrin-2 dehydrogenase / sirohydrochlorin ferrochelatase: cysG.

## Lysine biosynthesis, DAP aminotransferase pathway, aspartate => lysine (module M00527, partly present)
Step 1: L-Aspartate <=> 4-Phospho-L-aspartate. Reaction R00480 (lysC, thrA), as in step 1 of module M00018.
Step 2: 4-Phospho-L-aspartate <=> L-Aspartate 4-semialdehyde. Reaction R02291 (asd), as in step 2 of module M00018.
Step 3: L-Aspartate 4-semialdehyde <=> (2S,4S)-4-Hydroxy-2,3,4,5-tetrahydrodipicolinate. Reaction R10147.
Step 4: (2S,4S)-4-Hydroxy-2,3,4,5-tetrahydrodipicolinate <=> 2,3,4,5-Tetrahydrodipicolinate. 2,3,4,5-Tetrahydrodipicolinate + NAD+ + H2O <=> (2S,4S)-4-Hydroxy-2,3,4,5-tetrahydrodipicolinate + NADH + H+ (R04198, EC 1.17.1.8). Catalysed by 4-hydroxy-tetrahydrodipicolinate reductase: dapB (NWV12_03180). Alternatively: 2,3,4,5-Tetrahydrodipicolinate + NADP+ + H2O <=> (2S,4S)-4-Hydroxy-2,3,4,5-tetrahydrodipicolinate + NADPH + H+ (R04199, EC 1.17.1.8). Catalysed by 4-hydroxy-tetrahydrodipicolinate reductase: dapB.
Step 5: 2,3,4,5-Tetrahydrodipicolinate <=> LL-2,6-Diaminoheptanedioate. Reaction R07613.
Step 6: LL-2,6-Diaminoheptanedioate <=> meso-2,6-Diaminoheptanedioate (R02735, EC 5.1.1.7). Catalysed by diaminopimelate epimerase: dapF (NWV12_21130).
Step 7: meso-2,6-Diaminoheptanedioate <=> L-Lysine. meso-2,6-Diaminoheptanedioate <=> L-Lysine + CO2 (R00451, EC 4.1.1.20). Catalysed by diaminopimelate decarboxylase: lysA (NWV12_17825).

## Riboflavin biosynthesis, plants and bacteria, GTP => riboflavin/FMN/FAD (module M00125, partly present)
Step 1: GTP <=> 2,5-Diamino-6-(5-phospho-D-ribosylamino)pyrimidin-4(3H)-one. GTP + 4 H2O <=> Formate + 2,5-Diamino-6-(5-phospho-D-ribosylamino)pyrimidin-4(3H)-one + 2 Orthophosphate (R00425, EC 3.5.4.25). Catalysed by GTP cyclohydrolase II: ribA (NWV12_12285).
Step 2: 2,5-Diamino-6-(5-phospho-D-ribosylamino)pyrimidin-4(3H)-one <=> 5-Amino-6-(5'-phosphoribosylamino)uracil. 2,5-Diamino-6-(5-phospho-D-ribosylamino)pyrimidin-4(3H)-one + H2O <=> 5-Amino-6-(5'-phosphoribosylamino)uracil + Ammonia (R03459, EC 3.5.4.26). Catalysed by diaminohydroxyphosphoribosylaminopyrimidine deaminase / 5-amino-6-(5-phosphoribosylamino)uracil reductase: ribD (NWV12_04600).
Step 3: 5-Amino-6-(5'-phosphoribosylamino)uracil <=> 5-Amino-6-(5'-phospho-D-ribitylamino)uracil. 5-Amino-6-(5'-phospho-D-ribitylamino)uracil + NADP+ <=> 5-Amino-6-(5'-phosphoribosylamino)uracil + NADPH + H+ (R03458, EC 1.1.1.193). Catalysed by diaminohydroxyphosphoribosylaminopyrimidine deaminase / 5-amino-6-(5-phosphoribosylamino)uracil reductase: ribD.
Step 4: 5-Amino-6-(5'-phospho-D-ribitylamino)uracil <=> 5-Amino-6-(1-D-ribitylamino)uracil. 5-Amino-6-(5'-phospho-D-ribitylamino)uracil + H2O <=> 5-Amino-6-(1-D-ribitylamino)uracil + Orthophosphate (R07280, EC 3.1.3.104). Catalysed by FMN hydrolase / 5-amino-6-(5-phospho-D-ribitylamino)uracil phosphatase: yigB (NWV12_21115).
Step 5: New starting compound: D-Ribulose 5-phosphate <=> L-3,4-Dihydroxybutan-2-one 4-phosphate. D-Ribulose 5-phosphate <=> L-3,4-Dihydroxybutan-2-one 4-phosphate + Formate (R07281, EC 4.1.99.12). Catalysed by 3,4-dihydroxy 2-butanone 4-phosphate synthase: ribB (NWV12_18770).
Step 6: 5-Amino-6-(1-D-ribitylamino)uracil + L-3,4-Dihydroxybutan-2-one 4-phosphate <=> 6,7-Dimethyl-8-(D-ribityl)lumazine. 5-Amino-6-(1-D-ribitylamino)uracil + L-3,4-Dihydroxybutan-2-one 4-phosphate <=> 6,7-Dimethyl-8-(D-ribityl)lumazine + 2 H2O + Orthophosphate (R04457, EC 2.5.1.78). Catalysed by 6,7-dimethyl-8-ribityllumazine synthase: ribE (NWV12_04605).
Step 7: 6,7-Dimethyl-8-(D-ribityl)lumazine <=> Riboflavin. Reaction R00066.
Step 8: Riboflavin <=> FMN. Reaction R00549.
Step 9: FMN <=> FAD. Reaction R00161.

## Ornithine-ammonia cycle (module M00978, partly present)
Step 1: Ammonia <=> L-Glutamine. ATP + L-Glutamate + Ammonia <=> ADP + Orthophosphate + L-Glutamine (R00253, EC 6.3.1.2). Catalysed by glutamine synthetase: glnA (NWV12_21770).
Step 2: L-Glutamine <=> Carbamoyl phosphate. 2 ATP + L-Glutamine + HCO3- + H2O <=> 2 ADP + Orthophosphate + L-Glutamate + Carbamoyl phosphate (R00575, EC 6.3.5.5). Catalysed by carbamoyl-phosphate synthase large subunit: carB (NWV12_03190); carbamoyl-phosphate synthase small subunit: carA (NWV12_03185).
Step 3: Carbamoyl phosphate <=> L-Citrulline. Carbamoyl phosphate + L-Ornithine <=> Orthophosphate + L-Citrulline (R01398, EC 2.1.3.3). Catalysed by ornithine carbamoyltransferase: argF (NWV12_02370), argF (NWV12_02390).
Step 4: L-Citrulline <=> N-(L-Arginino)succinate. ATP + L-Citrulline + L-Aspartate <=> AMP + Diphosphate + N-(L-Arginino)succinate (R01954, EC 6.3.4.5). Catalysed by argininosuccinate synthase: argG (NWV12_19420).
Step 5: N-(L-Arginino)succinate <=> L-Arginine. N-(L-Arginino)succinate <=> Fumarate + L-Arginine (R01086, EC 4.3.2.1). Catalysed by argininosuccinate lyase: argH (NWV12_21415).
Step 6: L-Arginine <=> CO2 + Ammonia. Reaction R13308.

## Pantothenate biosynthesis, valine/L-aspartate => pantothenate (module M00119, partly present)
Step 1: L-Valine <=> 3-Methyl-2-oxobutanoic acid. Reaction R01214 (ilvE), as in step 5 of module M00019.
Step 2: 3-Methyl-2-oxobutanoic acid <=> 2-Dehydropantoate. 5,10-Methylenetetrahydrofolate + 3-Methyl-2-oxobutanoic acid + H2O <=> Tetrahydrofolate + 2-Dehydropantoate (R01226, EC 2.1.2.11). Catalysed by 3-methyl-2-oxobutanoate hydroxymethyltransferase: panB (NWV12_03640).
Step 3: 2-Dehydropantoate <=> (R)-Pantoate. Reaction R02472.
Step 4: New starting compound: L-Aspartate <=> beta-Alanine. L-Aspartate <=> beta-Alanine + CO2 (R00489, EC 4.1.1.11). Catalysed by aspartate 1-decarboxylase: panD (NWV12_03630).
Step 5: (R)-Pantoate + beta-Alanine <=> Pantothenate. ATP + (R)-Pantoate + beta-Alanine <=> AMP + Diphosphate + Pantothenate (R02473, EC 6.3.2.1). Catalysed by pantoate--beta-alanine ligase: panC (NWV12_03635).

## Further reactions
- 3-Oxo-OPC8-CoA <=> OPC6-CoA. OPC6-CoA + Acetyl-CoA <=> CoA + 3-Oxo-OPC8-CoA (R07891, EC 2.3.1.16). Catalysed by acetyl-CoA acyltransferase: fadI (NWV12_15600), fadA (NWV12_20975).
- 3-Oxo-OPC6-CoA <=> OPC4-CoA. OPC4-CoA + Acetyl-CoA <=> CoA + 3-Oxo-OPC6-CoA (R07895, EC 2.3.1.16). Catalysed by acetyl-CoA acyltransferase: fadI, fadA.
- 3-Oxo-OPC4-CoA <=> (+)-7-Isojasmonic acid CoA. (+)-7-Isojasmonic acid CoA + Acetyl-CoA <=> CoA + 3-Oxo-OPC4-CoA (R07899, EC 2.3.1.16). Catalysed by acetyl-CoA acyltransferase: fadI, fadA.
- Acetyl-CoA <=> Acetoacetyl-CoA. 2 Acetyl-CoA <=> CoA + Acetoacetyl-CoA (R00238, EC 2.3.1.16). Catalysed by acetyl-CoA acyltransferase: fadI, fadA.
- 2-Phosphoglycolate <=> Glycolate. 2-Phosphoglycolate + H2O <=> Glycolate + Orthophosphate (R01334, EC 3.1.3.18). Catalysed by phosphoglycolate phosphatase: gph (NWV12_20330).
- Hydrogen peroxide <=> Oxygen. 2 Hydrogen peroxide <=> Oxygen + 2 H2O (R00009, EC 1.11.1.6). Catalysed by catalase: katE (NWV12_08870).
- Hydroxypyruvate <=> D-Glycerate. D-Glycerate + NAD+ <=> Hydroxypyruvate + NADH + H+ (R01388, EC 1.1.1.81). Catalysed by glyoxylate/hydroxypyruvate/2-ketogluconate reductase: ghrB (NWV12_00840); glyoxylate/hydroxypyruvate reductase: ghrA (NWV12_07810).
- Hydroxypyruvate <=> D-Glycerate. D-Glycerate + NADP+ <=> Hydroxypyruvate + NADPH + H+ (R01392, EC 1.1.1.79, 1.1.1.81). Catalysed by glyoxylate/hydroxypyruvate/2-ketogluconate reductase: ghrB; glyoxylate/hydroxypyruvate reductase: ghrA.
- Glycine <=> Ammonia. Glycine + Tetrahydrofolate + NAD+ <=> 5,10-Methylenetetrahydrofolate + Ammonia + CO2 + NADH + H+ (R01221, EC 1.4.1.27). Catalysed by dihydrolipoyl dehydrogenase: lpdA (NWV12_03550); glycine cleavage system T protein (aminomethyltransferase): gcvT (NWV12_18220); glycine cleavage system H protein: gcvH (NWV12_18215).
- 3,4-Dihydroxy-L-phenylalanine <=> 4,5-seco-Dopa. 3,4-Dihydroxy-L-phenylalanine + Oxygen <=> 4,5-seco-Dopa (R08836, EC 1.13.11.-). Catalysed by 4,5-DOPA dioxygenase extradiol: ygiD (NWV12_18760).
- D-Mannose 6-phosphate <=> D-Mannose 1-phosphate (R01818, EC 5.4.2.8). Catalysed by phosphomannomutase: cpsG (NWV12_14500).
- D-Mannose 1-phosphate <=> GDP-mannose. GTP + D-Mannose 1-phosphate <=> Diphosphate + GDP-mannose (R00885, EC 2.7.7.13). Catalysed by mannose-1-phosphate guanylyltransferase: cpsB (NWV12_14505).
- Indoleglycerol phosphate <=> Indole. Indoleglycerol phosphate <=> Indole + D-Glyceraldehyde 3-phosphate (R02340, EC 4.2.1.20). Catalysed by tryptophan synthase alpha chain: trpA; tryptophan synthase beta chain: trpB.
- L-Methionine <=> S-Adenosyl-L-methionine. Orthophosphate + Diphosphate + S-Adenosyl-L-methionine <=> ATP + L-Methionine + H2O (R00177, EC 2.5.1.6). Catalysed by S-adenosylmethionine synthetase: metK (NWV12_18335).
- L-Serine <=> O-Acetyl-L-serine. L-Serine + Acetyl-CoA <=> O-Acetyl-L-serine + CoA (R00586, EC 2.3.1.30). Catalysed by serine O-acetyltransferase: cysE (NWV12_00630).
